# Sulfur cycle - Candidatus Thiodictyon syntrophicum
KEGG pathway tsy01320
Organism: Candidatus Thiodictyon syntrophicum (Prokaryotes > Bacteria > other Gammaproteobacteria > Thiodictyon)
Genes are placed on KEGG's reference pathway by orthology. The organism may not use every step.
Only part of this genome's gene assignments is listed here.
Class: Pathway map

Assimilatory sulfate reduction, sulfate => H2S (module M00176, complete in this genome)
1. Sulfate => Adenylyl sulfate. ATP + Sulfate <=> Diphosphate + Adenylyl sulfate (R00529, EC 2.7.7.4). Catalysed by bifunctional enzyme CysN/CysC: THSYN_31870; sulfate adenylyltransferase subunit 2: THSYN_31875; sulfate adenylyltransferase: THSYN_16390.
2. Adenylyl sulfate => 3'-Phosphoadenylyl sulfate. ATP + Adenylyl sulfate <=> ADP + 3'-Phosphoadenylyl sulfate (R00509, EC 2.7.1.25). Catalysed by bifunctional enzyme CysN/CysC: THSYN_31870.
3. 3'-Phosphoadenylyl sulfate => Sulfite. Thioredoxin + 3'-Phosphoadenylyl sulfate <=> Thioredoxin disulfide + Sulfite + Adenosine 3',5'-bisphosphate (R02021, EC 1.8.4.8). Catalysed by phosphoadenosine phosphosulfate reductase: THSYN_27670.
4. Sulfite => Hydrogen sulfide. Hydrogen sulfide + 3 NADP+ + 3 H2O <=> Sulfite + 3 NADPH + 3 H+ (R00858, EC 1.8.1.2). Catalysed by sulfite reductase (NADPH) flavoprotein alpha-component: THSYN_27660; sulfite reductase (NADPH) hemoprotein beta-component: THSYN_27665.

Dissimilatory sulfate reduction, sulfate => H2S (module M00596, partly present)
1. Sulfate => Adenylyl sulfate. Reaction R00529 (THSYN_31870, THSYN_31875, THSYN_16390), as in step 1 of module M00176.
2. Adenylyl sulfate => Sulfite. AMP + Sulfite + FAD <=> Adenylyl sulfate + FADH2 (R08553, EC 1.8.99.2). Catalysed by adenylylsulfate reductase, subunit A: THSYN_16400; adenylylsulfate reductase, subunit B: THSYN_16395.
3. Sulfite => Protein-trisulfide. Protein-trisulfide + NAD+ + 3 H2O <=> Protein dithiol + Sulfite + NADH + H+ (R00861, EC 1.8.1.22). Catalysed by dissimilatory sulfite reductase alpha subunit: THSYN_22545; dissimilatory sulfite reductase beta subunit: THSYN_22540.
4. Protein-trisulfide => Hydrogen sulfide. Hydrogen sulfide + Protein dithiol + 2 p-Benzoquinone <=> Protein-trisulfide + 2 Hydroquinone (R13227, EC 1.8.5.10). Catalysed by [DsrC]-trisulfide reductase subunit M: THSYN_22515; [DsrC]-trisulfide reductase subunit K: THSYN_22510.

Further reactions
  Thiosulfate => Sulfate. Thiosulfate + 5 H2O + 8 Ferricytochrome c <=> 2 Sulfate + 8 Ferrocytochrome c + 10 H+ (R10151). Catalysed by sulfur-oxidizing protein SoxZ: THSYN_09005, THSYN_32755.
  Hydrogen sulfide => L-Cysteine. O-Acetyl-L-serine + Hydrogen sulfide <=> L-Cysteine + Acetate (R00897, EC 2.5.1.47). Catalysed by cysteine synthase: THSYN_04225.

Modules complete in this genome
  Cysteine biosynthesis, serine => cysteine (M00021)
  Assimilatory sulfate reduction, sulfate => H2S (M00176)
